Other amino acid in an organism or community that the file does not name
Subsystem of workspaceFinalTests12thSep (franciscozorrilla/Chalmers-iGEM2018), a genome-scale metabolic model of an organism or community that the file does not name. It holds 19 reactions and 30 genes.

- ATP + selenate → adenylylselenate + PPi in the system. HMR_7128 (EC 2.7.7.4), encoded by PAPSS1 or PAPSS2.
- adenylylselenate + ATP → 3-phosphoadenylylselenate + ADP in the system. HMR_7129 (EC 2.7.1.25), encoded by PAPSS1 or PAPSS2.
- 3-phosphoadenylylselenate + NADPH → H+ + NADP+ + PAP + selenite in the system. HMR_7130, no gene assigned.
- 5 H+ + 3 NADPH + selenite ⇌ 3 H2O + 3 NADP+ + selenide in the system. HMR_7131 (EC 1.8.1.9), encoded by TXNRD2 or TXNRD3 or TXNRD1.
- ATP + H2O + selenide → AMP + Pi + selenophosphate in the system. HMR_7132 (EC 2.7.9.3), encoded by SEPHS1 or SEPHS2.
- alanine + pyridoxal-phosphate + selenide ⇌ pyridoxine-phosphate + selenocysteine in the system. HMR_7133 (EC 4.4.1.16), encoded by SCLY.
- H2O + selenocystathionine ⇌ 2-oxobutyrate + NH3 + selenocysteine in the system. HMR_7134 (EC 4.4.1.1), encoded by CTH.
- H2O + selenomethionine ⇌ 2-oxobutyrate + methaneselenol + NH3 in the system. HMR_7137 (EC 4.4.1.1), encoded by CTH.
- SAH + se-methyl-L-selenocysteine ⇌ SAM + selenocysteine in the system. HMR_7140 (EC 2.1.1.9), no gene assigned.
- H2O + selenocystathionine → selenohomocysteine + serine in the system. HMR_7135 (EC 4.2.1.22), encoded by CBS.
- H2O + se-adenosyl-L-selenohomocysteine ⇌ adenosine + selenohomocysteine in the system. HMR_7136 (EC 3.3.1.1), encoded by AHCY or AHCYL2 or AHCYL1.
- H+ + NADPH + O2 + selenomethionine → H2O + NADP+ + selenomethionine-se-oxide in the system. HMR_7138 (EC 1.14.13.8), encoded by FMO3 or FMO1 or FMO4 or FMO2 or ENSG00000117507 or FMO5.
- ATP + H+ + H2O + selenomethionine ⇌ Pi + PPi + se-adenosylselenomethionine in the system. HMR_7139 (EC 2.5.1.6), encoded by MAT2B or MAT1A or MAT2A.
- DNA + se-adenosylselenomethionine → DNA-5-methylcytosine + H+ + se-adenosyl-L-selenohomocysteine in the system. HMR_8640 (EC 2.1.1.37), encoded by DNMT3B or TRDMT1 or DNMT3A or DNMT1 or DNMT3L.
- H2O + se-methyl-L-selenocysteine → methaneselenol + NH3 + pyruvate in the system. HMR_7141 (EC 4.4.1.16), encoded by SCLY.
- ATP + selenomethionine + tRNA(met) → AMP + PPi + selenomethionyl-tRNA(met) in the system. HMR_7620 (EC 6.1.1.10), encoded by MARS or MARS2.
- D-alanine + H2O + O2 → H2O2 + NH3 + pyruvate in the system. HMR_7647 (EC 1.4.3.3), encoded by DAO.
- D-arginine + H2O + O2 → 5-guanidino-2-oxopentanoate + H2O2 + NH3 in the system. HMR_8689 (EC 1.4.3.3), encoded by DAO.
- D-ornithine + H2O + O2 → 5-amino-2-oxopentanoic acid + H2O2 + NH3 in the system. HMR_8690 (EC 1.4.3.3), encoded by DAO.